One subsystem of Path2Models BMID000000141618, a genome-scale metabolic model of Nocardioides sp. (strain BAA-499 / JS614): 14 reactions and 14 genes.
The model assigns no subsystems; reactions are grouped by the KEGG pathway of their KEGG reaction, so a group may be only a fragment of its pathway. Arrows are two-way because the pipeline did not curate directions.

1. Biotinyl-5'-AMP:apo-[carboxylase] ligase (AMP-forming), EC 6.3.4.10, 6.3.4.11, 6.3.4.15, 6.3.4.9
   H(+) + AMP + Holo-[carboxylase] ⇌ biotinyl-5'-AMP + Apo-[carboxylase]  (intracellular)
   Genes: Noca_3494

2. biotin:CoA ligase (AMP-forming), EC 6.2.1.11, 6.3.4.10, 6.3.4.11, 6.3.4.15, 6.3.4.9
   H(+) + ATP + biotin ⇌ diphosphate(3-) + biotinyl-5'-AMP  (intracellular)
   Genes: Noca_3494

3. 6-Carboxyhyxanoate:CoA ligase (AMP-forming), EC 6.2.1.14
   diphosphate(3-) + AMP + pimeloyl-CoA(5-) ⇌ CoA + pimelate(2-) + ATP  (intracellular)
   Genes: MetaCyc_GH4V_3460_MONOMER

4. dethiobiotin:sulfur sulfurtransferase, EC 2.8.1.6
   2 H(+) + dethiobiotin(1-) + 2 S-adenosyl-L-methionine + 2 e(-) + a sulfur acceptor ⇌ biotin + 2 5'-deoxyadenosine + 2 L-methionine zwitterion  (intracellular)
   Genes: Noca_3415

5. 7,8-Diaminononanoate:carbon-dioxide cyclo-ligase, EC 6.3.3.3
   3 H(+) + dethiobiotin(1-) + ADP + phosphate ⇌ 7,8-diaminononanoate cation + CO(2) + ATP  (intracellular)
   Genes: Noca_3412 or MetaCyc_GH4V_3459_MONOMER

6. 6-Carboxyhexanoyl-CoA:L-alanine C-carboxyhexanoyltransferase (decarboxylating), EC 2.3.1.47
   H(+) + L-alanine zwitterion + pimeloyl-CoA(5-) ⇌ 8-amino-7-oxononanoic acid zwitterion + CoA + CO(2)  (intracellular)
   Genes: Noca_3413 or MetaCyc_GH4V_3460_MONOMER

7. S-Adenosyl-L-methionine:8-amino-7-oxononanoate aminotransferase, EC 2.6.1.62
   8-amino-7-oxononanoic acid zwitterion + S-adenosyl-L-methionine ⇌ 7,8-diaminononanoate cation + S-adenosyl-4-methylthio-2-oxobutanoate  (intracellular)
   Genes: Noca_3414 or MetaCyc_GH4V_3461_MONOMER

8. RXN-11484.c, EC 2.3.1.47
   8-amino-7-oxononanoic acid zwitterion + CO(2) + holo-[acyl-carrier protein] ⇌ Pimelyl-[acyl-carrier protein] + L-alanine zwitterion  (intracellular)
   Genes: Noca_3413

9. glutaryl-[acp]-methyl-ester:malonyl-[acyl-carrier protein] C-acyltransferase (decarboxylating), EC 2.3.1.179, 2.3.1.41
   CO(2) + holo-[acyl-carrier protein] + 3-Ketopimeloyl-[acp] methyl ester ⇌ carboxyacetyl-[acyl-carrier protein] + Glutaryl-[acp] methyl ester  (intracellular)
   Genes: Noca_1987

10. glutaryl-[acp]-methyl-ester:NADP+ oxidoreductase, EC 1.3.1.10
   H(+) + NADPH + Enoylglutaryl-[acp] methyl ester ⇌ NADP(+) + Glutaryl-[acp] methyl ester  (intracellular)
   Genes: Noca_2572

11. 3-hydroxyglutaryl-[acp]-methyl-ester:NADP+ oxidoreductase, EC 1.1.1.100
   H(+) + NADPH + 3-Ketoglutaryl-[acp] methyl ester ⇌ NADP(+) + 3-Hydroxyglutaryl-[acp] methyl ester  (intracellular)
   Genes: Noca_2571 or Noca_2766 or Noca_2848 or Noca_3863

12. 3-hydroxypimeloyl-[acp]-methyl-ester:NADP+ oxidoreductase, EC 1.1.1.100
   H(+) + NADPH + 3-Ketopimeloyl-[acp] methyl ester ⇌ NADP(+) + 3-Hydroxypimeloyl-[acp] methyl ester  (intracellular)
   Genes: Noca_2571 or Noca_2766 or Noca_2848 or Noca_3863

13. pimelyl-[acyl-carrier protein]-methyl-ester:NADP+ oxidoreductase, EC 1.3.1.10
   H(+) + NADPH + Enoylpimeloyl-[acp] methyl ester ⇌ Pimelyl-[acyl-carrier protein] methyl ester + NADP(+)  (intracellular)
   Genes: Noca_2572

14. malonyl-[acyl-carrier protein]-methyl-ester:malonyl-[acyl-carrier protein] C-acyltransferase, EC 2.3.1.179, 2.3.1.41
   CO(2) + holo-[acyl-carrier protein] + 3-Ketoglutaryl-[acp] methyl ester ⇌ carboxyacetyl-[acyl-carrier protein] + Malonyl-[acp] methyl ester  (intracellular)
   Genes: Noca_1987

Genes: Noca_3494, Noca_3415, Noca_3412, MetaCyc_GH4V_3459_MONOMER, Noca_3414, MetaCyc_GH4V_3461_MONOMER, Noca_3413, MetaCyc_GH4V_3460_MONOMER, Noca_2571, Noca_2766, Noca_2848, Noca_3863, Noca_2572, Noca_1987

Subsystem: Biotin metabolism